Histidine metabolism in Bartonella bacilliformis (strain ATCC 35685 / KC583)
Subsystem of Path2Models BMID000000140316, a genome-scale metabolic model of Bartonella bacilliformis (strain ATCC 35685 / KC583). It holds 2 reactions and 3 genes.
The model assigns no subsystems; reactions are grouped by the KEGG pathway of their KEGG reaction, so a group may be only a fragment of its pathway. Arrows are two-way because the pipeline did not curate directions.

1. Imidazole acetaldehyde:NAD+ oxidoreductase (MNXR3098_i), EC 1.2.1.3
   2 H(+) + NADH(2-) + imidazole-4-acetate ⇌ imidazole-4-acetaldehyde + H2O + NAD(+)  (intracellular)
   Genes: BARBAKC583_RS01400 [BARBAKC583_0289] or MetaCyc_GHRY_289_MONOMER
   KEGG R04065

2. S-adenosyl-L-methionine:L-histidine N-methyltransferase (MNXR790_i), EC 2.1.1.-
   H(+) + S-adenosyl-L-homocysteine + N(pros)-methyl-L-histidine ⇌ L-histidine zwitterion + S-adenosyl-L-methionine  (intracellular)
   Genes: BARBAKC583_RS04895 [BARBAKC583_1015]
   KEGG R01159